One subsystem of AGORA2 Staphylococcus aureus subsp aureus 3989, a genome-scale metabolic model of Staphylococcus aureus subsp aureus 3989, version 2.01: 3 reactions and 3 genes.

- L-arabinitol + NADP+ <-> L-arabinose + H+ + NADPH in the cytosol. L-arabinitol:NADP oxidoreductase (EC 1.1.1.21), encoded by B706_RS0102750 or B706_RS0113675.
- L-Ribulose 5-phosphate <-> L-Xylulose 5-phosphate in the cytosol. L-ribulose-5-phosphate 3-epimerase (EC 5.1.3.22, 5.-.-.-), encoded by 1221453.3.2294_38.peg.
- H2O + 2 NAD+ + UDPglucose <-> 3 H+ + 2 NADH + UDP-D-glucuronate in the cytosol. UDPglucoseNAD+ oxidoreductase (EC 1.1.1.22), no gene assigned.

Subsystem: Pentose and glucuronate interconversions